# Biosynthesis of secondary metabolites - Agaricus bisporus var. bisporus H97 (part 2 of 3)
KEGG pathway abv01110
Organism: Agaricus bisporus var. bisporus H97 (Eukaryotes > Fungi > Basidiomycetes > Agaricomycetes)
Derived from the reference map by orthology, which does not show that the pathway is active here.

Further reactions:
  OPC8-CoA <=> trans-2-Enoyl-OPC8-CoA. OPC8-CoA + FAD <=> trans-2-Enoyl-OPC8-CoA + FADH2 (R07888, EC 1.3.3.6). Catalysed by acyl-CoA oxidase: AGABI2DRAFT_225220 (AGABI2DRAFT225220), AGABI2DRAFT_227257 (AGABI2DRAFT227257), AGABI2DRAFT_227725 (AGABI2DRAFT227725).
  3-Oxo-OPC8-CoA <=> OPC6-CoA. OPC6-CoA + Acetyl-CoA <=> CoA + 3-Oxo-OPC8-CoA (R07891, EC 2.3.1.16). Catalysed by acetyl-CoA acyltransferase 1: AGABI2DRAFT_175902, AGABI2DRAFT_193507, AGABI2DRAFT_239518.
  OPC6-CoA <=> trans-2-Enoyl-OPC6-CoA. OPC6-CoA + FAD <=> trans-2-Enoyl-OPC6-CoA + FADH2 (R07892, EC 1.3.3.6). Catalysed by acyl-CoA oxidase: AGABI2DRAFT_225220, AGABI2DRAFT_227257, AGABI2DRAFT_227725.
  3-Oxo-OPC6-CoA <=> OPC4-CoA. OPC4-CoA + Acetyl-CoA <=> CoA + 3-Oxo-OPC6-CoA (R07895, EC 2.3.1.16). Catalysed by acetyl-CoA acyltransferase 1: AGABI2DRAFT_175902, AGABI2DRAFT_193507, AGABI2DRAFT_239518.
  OPC4-CoA <=> trans-2-Enoyl-OPC4-CoA. OPC4-CoA + FAD <=> trans-2-Enoyl-OPC4-CoA + FADH2 (R07896, EC 1.3.3.6). Catalysed by acyl-CoA oxidase: AGABI2DRAFT_225220, AGABI2DRAFT_227257, AGABI2DRAFT_227725.
  3-Oxo-OPC4-CoA <=> (+)-7-Isojasmonic acid CoA. (+)-7-Isojasmonic acid CoA + Acetyl-CoA <=> CoA + 3-Oxo-OPC4-CoA (R07899, EC 2.3.1.16). Catalysed by acetyl-CoA acyltransferase 1: AGABI2DRAFT_175902, AGABI2DRAFT_193507, AGABI2DRAFT_239518.
  L-Phenylalanine <=> trans-Cinnamate. L-Phenylalanine <=> trans-Cinnamate + Ammonia (R00697, EC 4.3.1.24). Catalysed by phenylalanine ammonia-lyase: PAL2 (AGABI2DRAFT192690), PAL1 (AGABI2DRAFT192776).
  4-Coumarate <=> p-Coumaroyl-CoA. ATP + 4-Coumarate + CoA <=> AMP + Diphosphate + p-Coumaroyl-CoA (R01616, EC 6.2.1.12). Catalysed by 4-coumarate--CoA ligase: AGABI2DRAFT_212169 (AGABI2DRAFT212169), AGABI2DRAFT_239433 (AGABI2DRAFT239433), AGABI2DRAFT_239435 (AGABI2DRAFT239435), AGABI2DRAFT_72962 (AGABI2DRAFT72962).
  L-Glutamate <=> L-Glutamyl-tRNA(Glu). tRNA(Glu) + L-Glutamate + ATP <=> L-Glutamyl-tRNA(Glu) + Diphosphate + AMP (R05578, EC 6.1.1.17). Catalysed by glutamyl-tRNA synthetase: AGABI2DRAFT_176306 (AGABI2DRAFT176306), AGABI2DRAFT_176537 (AGABI2DRAFT176537).
  4-Hydroxybenzoate + all-trans-Polyprenyl diphosphate <=> 4-Hydroxy-3-polyprenylbenzoate. all-trans-Polyprenyl diphosphate + 4-Hydroxybenzoate <=> 4-Hydroxy-3-polyprenylbenzoate + Diphosphate (R05000, EC 2.5.1.39). Catalysed by 4-hydroxybenzoate polyprenyltransferase: AGABI2DRAFT_203037 (AGABI2DRAFT203037), AGABI2DRAFT_209373 (AGABI2DRAFT209373), AGABI2DRAFT_226364 (AGABI2DRAFT226364).
  2-Methoxy-6-all-trans-polyprenyl-1,4-benzoquinol <=> 5-Methoxy-2-methyl-3-(all-trans-polyprenyl)benzene-1,4-diol. S-Adenosyl-L-methionine + 2-Methoxy-6-all-trans-polyprenyl-1,4-benzoquinol <=> S-Adenosyl-L-homocysteine + 5-Methoxy-2-methyl-3-(all-trans-polyprenyl)benzene-1,4-diol (R09737, EC 2.1.1.201). Catalysed by 2-methoxy-6-polyprenyl-1,4-benzoquinol methylase: AGABI2DRAFT_193801 (AGABI2DRAFT193801).
  D-Fructose 6-phosphate <=> D-Mannose 6-phosphate. D-Mannose 6-phosphate <=> D-Fructose 6-phosphate (R00772, EC 5.3.1.8). Catalysed by mannose-6-phosphate isomerase: AGABI2DRAFT_222394 (AGABI2DRAFT222394).
  D-Mannose 6-phosphate <=> D-Mannose 1-phosphate (R01818, EC 5.4.2.8). Catalysed by phosphomannomutase: AGABI2DRAFT_193377 (AGABI2DRAFT193377).
  D-Mannose 1-phosphate <=> GDP-mannose. GTP + D-Mannose 1-phosphate <=> Diphosphate + GDP-mannose (R00885, EC 2.7.7.13). Catalysed by mannose-1-phosphate guanylyltransferase: AGABI2DRAFT_192474 (AGABI2DRAFT192474).
  Uroporphyrinogen III <=> Precorrin 2. 2 S-Adenosyl-L-methionine + Uroporphyrinogen III <=> 2 S-Adenosyl-L-homocysteine + Precorrin 2 (R03194, EC 2.1.1.107). Catalysed by uroporphyrin-III C-methyltransferase: AGABI2DRAFT_196395 (AGABI2DRAFT196395).
  L-Methionine <=> S-Adenosyl-L-methionine. Orthophosphate + Diphosphate + S-Adenosyl-L-methionine <=> ATP + L-Methionine + H2O (R00177, EC 2.5.1.6). Catalysed by S-adenosylmethionine synthetase: AGABI2DRAFT_190260 (AGABI2DRAFT190260), AGABI2DRAFT_225147 (AGABI2DRAFT225147).
  L-Tryptophan <=> Tryptamine. L-Tryptophan <=> Tryptamine + CO2 (R00685, EC 4.1.1.105, 4.1.1.28). Catalysed by aromatic-L-amino-acid/L-tryptophan decarboxylase: AGABI2DRAFT_185212 (AGABI2DRAFT185212).
  Amylose <=> Starch (R02110, EC 2.4.1.18). Catalysed by 1,4-alpha-glucan branching enzyme: AGABI2DRAFT_211997 (AGABI2DRAFT211997).
  Torulene <=> 4'-Apo-beta,psi-caroten-4'-al. Torulene + Oxygen <=> 4'-Apo-beta,psi-caroten-4'-al + 3-Methyl-2-butenal (R09782, EC 1.13.11.59). Catalysed by torulene dioxygenase: AGABI2DRAFT_207832 (AGABI2DRAFT207832).
  O-Acetyl-L-serine + Hydrogen sulfide <=> L-Cysteine. O-Acetyl-L-serine + Hydrogen sulfide <=> L-Cysteine + Acetate (R00897, EC 2.5.1.47). Catalysed by cysteine synthase: AGABI2DRAFT_150561 (AGABI2DRAFT150561), AGABI2DRAFT_192586 (AGABI2DRAFT192586); O-acetylhomoserine/O-acetylserine sulfhydrylase: AGABI2DRAFT_139240 (AGABI2DRAFT139240).
  L-Histidine => Hercynine. L-Histidine + 3 S-Adenosyl-L-methionine + H+ <=> Hercynine + 3 S-Adenosyl-L-homocysteine (R01169, EC 2.1.1.44). Catalysed by L-histidine Nalpha-methyltransferase / hercynylcysteine S-oxide synthase: AGABI2DRAFT_186400 (AGABI2DRAFT186400).
  trans,trans-Farnesyl diphosphate <=> ditrans,polycis-Polyprenyl diphosphate. trans,trans-Farnesyl diphosphate + n Isopentenyl diphosphate <=> ditrans,polycis-Polyprenyl diphosphate + n Diphosphate (R05556, EC 2.5.1.87). Catalysed by ditrans,polycis-polyprenyl diphosphate synthase: AGABI2DRAFT_190174 (AGABI2DRAFT190174); dehydrodolichyl diphosphate syntase complex subunit NUS1: AGABI2DRAFT_197250 (AGABI2DRAFT197250).
  trans,trans-Farnesyl diphosphate <=> (+)-Germacrene A. trans,trans-Farnesyl diphosphate <=> (+)-Germacrene A + Diphosphate (R07649, EC 4.2.3.23). Catalysed by alpha-muurolene/germacrene-A/gamma-muurolene/(+)-delta-cadinol synthase: AGABI2DRAFT_73543 (AGABI2DRAFT73543).
  trans,trans-Farnesyl diphosphate <=> all-trans-Hexaprenyl diphosphate. trans,trans-Farnesyl diphosphate + 3 Isopentenyl diphosphate <=> all-trans-Hexaprenyl diphosphate + 3 Diphosphate (R09245, EC 2.5.1.83). Catalysed by hexaprenyl diphosphate synthase: AGABI2DRAFT_123328 (AGABI2DRAFT123328), AGABI2DRAFT_214023 (AGABI2DRAFT214023).
  trans,trans-Farnesyl diphosphate <=> S-Farnesyl protein. trans,trans-Farnesyl diphosphate + Protein-cysteine <=> S-Farnesyl protein + Diphosphate (R09844, EC 2.5.1.58). Catalysed by protein farnesyltransferase subunit beta: AGABI2DRAFT_210804 (AGABI2DRAFT210804); protein farnesyltransferase/geranylgeranyltransferase type-1 subunit alpha: AGABI2DRAFT_194236 (AGABI2DRAFT194236).
  S-Farnesyl protein <=> Protein C-terminal S-farnesyl-L-cysteine. S-Farnesyl protein + H2O <=> Protein C-terminal S-farnesyl-L-cysteine + Peptide (R09845, EC 3.4.24.84). Catalysed by STE24 endopeptidase: AGABI2DRAFT_188490 (AGABI2DRAFT188490); intramembrane prenyl-peptidase: AGABI2DRAFT_213114 (AGABI2DRAFT213114).
  Farnesylcysteine <=> 2-trans,6-trans-Farnesal. Farnesylcysteine + Oxygen + H2O <=> 2-trans,6-trans-Farnesal + L-Cysteine + Hydrogen peroxide (R09562, EC 1.8.3.5, 1.8.3.6). Catalysed by prenylcysteine oxidase / farnesylcysteine lyase: AGABI2DRAFT_214837 (AGABI2DRAFT214837).
  Lanosterol <=> 4,4-Dimethyl-5alpha-cholesta-8,14,24-trien-3beta-ol. Lanosterol + 6 Reduced ferredoxin + 6 H+ + 3 Oxygen <=> 4,4-Dimethyl-5alpha-cholesta-8,14,24-trien-3beta-ol + Formate + 6 Oxidized ferredoxin + 4 H2O (R12323, EC 1.14.15.36). Catalysed by sterol 14alpha-demethylase: AGABI2DRAFT_191124.
  Acetyl-CoA + Oxaloacetate <=> Citrate. ATP + Citrate + CoA <=> ADP + Orthophosphate + Acetyl-CoA + Oxaloacetate (R00352, EC 2.3.3.8). Catalysed by ATP citrate (pro-S)-lyase: AGABI2DRAFT_194501 (AGABI2DRAFT194501).
  Acetyl-CoA <=> Malonyl-CoA. ATP + Acetyl-CoA + HCO3- <=> ADP + Orthophosphate + Malonyl-CoA (R00742, EC 6.4.1.2). Catalysed by acetyl-CoA carboxylase / biotin carboxylase 1: AGABI2DRAFT_206128 (AGABI2DRAFT206128).
  Acetaldehyde <=> Acetate. Acetaldehyde + NAD+ + H2O <=> Acetate + NADH + H+ (R00710, EC 1.2.1.3). Catalysed by aldehyde dehydrogenase (NAD+): AGABI2DRAFT_123293 (AGABI2DRAFT123293), AGABI2DRAFT_135276 (AGABI2DRAFT135276), AGABI2DRAFT_148348 (AGABI2DRAFT148348), AGABI2DRAFT_181641 (AGABI2DRAFT181641), AGABI2DRAFT_188299 (AGABI2DRAFT188299), AGABI2DRAFT_195248 (AGABI2DRAFT195248), AGABI2DRAFT_196116 (AGABI2DRAFT196116), AGABI2DRAFT_196129 (AGABI2DRAFT196129), AGABI2DRAFT_196132 (AGABI2DRAFT196132), AGABI2DRAFT_212840 (AGABI2DRAFT212840), AGABI2DRAFT_71215 (AGABI2DRAFT71215), AGABI2DRAFT_73468 (AGABI2DRAFT73468), AGABI2DRAFT_73831 (AGABI2DRAFT73831), AGABI2DRAFT_79306 (AGABI2DRAFT79306); aldehyde dehydrogenase family 7 member A1: AGABI2DRAFT_194900 (AGABI2DRAFT194900).
  Acetate <=> Acetyl-CoA. ATP + Acetate + CoA <=> AMP + Diphosphate + Acetyl-CoA (R00235, EC 6.2.1.1). Catalysed by acetyl-CoA synthetase: AGABI2DRAFT_194754 (AGABI2DRAFT194754).
  Propanoyl-CoA + Acetyl-CoA <=> 2-Methylacetoacetyl-CoA. Propanoyl-CoA + Acetyl-CoA <=> CoA + 2-Methylacetoacetyl-CoA (R00927, EC 2.3.1.16). Catalysed by acetyl-CoA acyltransferase 1: AGABI2DRAFT_175902, AGABI2DRAFT_193507, AGABI2DRAFT_239518.
  cis-beta-D-Glucosyl-2-hydroxycinnamate <=> cis-2-Hydroxycinnamate. cis-beta-D-Glucosyl-2-hydroxycinnamate + H2O <=> cis-2-Hydroxycinnamate + D-Glucose (R04998, EC 3.2.1.21). Catalysed by beta-glucosidase: AGABI2DRAFT_194744 (AGABI2DRAFT194744); beta-glucosidase: AGABI2DRAFT_177002 (AGABI2DRAFT177002), AGABI2DRAFT_195052 (AGABI2DRAFT195052), AGABI2DRAFT_199975 (AGABI2DRAFT199975), AGABI2DRAFT_213076 (AGABI2DRAFT213076), AGABI2DRAFT_217305 (AGABI2DRAFT217305).
  trans-Cinnamate <=> Cinnamoyl-CoA. ATP + trans-Cinnamate + CoA <=> AMP + Diphosphate + Cinnamoyl-CoA (R02255, EC 6.2.1.12). Catalysed by 4-coumarate--CoA ligase: AGABI2DRAFT_212169, AGABI2DRAFT_239433, AGABI2DRAFT_239435, AGABI2DRAFT_72962.
  Malonyl-CoA <=> Dodecanoyl-[acyl-carrier protein]. Malonyl-CoA + Acetyl-CoA <=> Dodecanoyl-[acyl-carrier protein] (R11671). Catalysed by 3-oxoacyl-[acyl-carrier protein] reductase: AGABI2DRAFT_190121 (AGABI2DRAFT190121), AGABI2DRAFT_207546 (AGABI2DRAFT207546), AGABI2DRAFT_224408 (AGABI2DRAFT224408), AGABI2DRAFT_77756 (AGABI2DRAFT77756).
  4-Hydroxybenzoate + all-trans-Nonaprenyl diphosphate <=> 3-Nonaprenyl-4-hydroxybenzoate. all-trans-Nonaprenyl diphosphate + 4-Hydroxybenzoate <=> Diphosphate + 3-Nonaprenyl-4-hydroxybenzoate (R07273, EC 2.5.1.39). Catalysed by 4-hydroxybenzoate polyprenyltransferase: AGABI2DRAFT_203037, AGABI2DRAFT_209373, AGABI2DRAFT_226364.
  L-Aspartate <=> Oxaloacetate. L-Aspartate + 2-Oxoglutarate <=> Oxaloacetate + L-Glutamate (R00355, EC 2.6.1.1). Catalysed by aspartate aminotransferase, cytoplasmic: AGABI2DRAFT_190572; aspartate aminotransferase, mitochondrial: AGABI2DRAFT_189667.
  Pyruvate <=> Phosphoenolpyruvate. ATP + Pyruvate <=> ADP + Phosphoenolpyruvate (R00200, EC 2.7.1.40). Catalysed by pyruvate kinase: AGABI2DRAFT_189950 (AGABI2DRAFT189950).
  Pyruvate <=> Acetyl-CoA. Pyruvate + CoA + NAD+ <=> Acetyl-CoA + CO2 + NADH + H+ (R00209, EC 1.2.1.104). Catalysed by pyruvate dehydrogenase E1 component subunit alpha: AGABI2DRAFT_195227 (AGABI2DRAFT195227); pyruvate dehydrogenase E1 component subunit beta: AGABI2DRAFT_150247 (AGABI2DRAFT150247); dihydrolipoyl dehydrogenase: AGABI2DRAFT_193748; pyruvate dehydrogenase E2 component (dihydrolipoyllysine-residue acetyltransferase): AGABI2DRAFT_214484 (AGABI2DRAFT214484).
  Caffeate <=> Caffeoyl-CoA. ATP + Caffeate + CoA <=> AMP + Diphosphate + Caffeoyl-CoA (R01943, EC 6.2.1.12). Catalysed by 4-coumarate--CoA ligase: AGABI2DRAFT_212169, AGABI2DRAFT_239433, AGABI2DRAFT_239435, AGABI2DRAFT_72962.
  Ferulate <=> Feruloyl-CoA. ATP + Ferulate + CoA <=> AMP + Diphosphate + Feruloyl-CoA (R02194, EC 6.2.1.12). Catalysed by 4-coumarate--CoA ligase: AGABI2DRAFT_212169, AGABI2DRAFT_239433, AGABI2DRAFT_239435, AGABI2DRAFT_72962.
  Sinapate <=> Sinapoyl-CoA. ATP + Sinapate + CoA <=> AMP + Diphosphate + Sinapoyl-CoA (R02221, EC 6.2.1.12). Catalysed by 4-coumarate--CoA ligase: AGABI2DRAFT_212169, AGABI2DRAFT_239433, AGABI2DRAFT_239435, AGABI2DRAFT_72962.
  5-Hydroxyferulic acid <=> 5-Hydroxyferuloyl-CoA. 5-Hydroxyferulic acid + CoA + ATP <=> 5-Hydroxyferuloyl-CoA + AMP + Diphosphate (R06583, EC 6.2.1.12). Catalysed by 4-coumarate--CoA ligase: AGABI2DRAFT_212169, AGABI2DRAFT_239433, AGABI2DRAFT_239435, AGABI2DRAFT_72962.
  3,4-Dihydroxy-L-phenylalanine <=> Dopamine. 3,4-Dihydroxy-L-phenylalanine <=> Dopamine + CO2 (R02080, EC 4.1.1.28). Catalysed by aromatic-L-amino-acid/L-tryptophan decarboxylase: AGABI2DRAFT_185212.
  Dopamine <=> 3,4-Dihydroxyphenylacetaldehyde. Dopamine + H2O + Oxygen <=> 3,4-Dihydroxyphenylacetaldehyde + Ammonia + Hydrogen peroxide (R04300, EC 1.4.3.21). Catalysed by primary-amine oxidase: AGABI2DRAFT_196562 (AGABI2DRAFT196562), AGABI2DRAFT_213491 (AGABI2DRAFT213491).
  L-Tyrosine <=> 3,4-Dihydroxy-L-phenylalanine. L-Tyrosine + Oxygen <=> 3,4-Dihydroxy-L-phenylalanine + H2O (R00731, EC 1.14.18.1). Catalysed by tyrosinase: AGABI2DRAFT_135027 (AGABI2DRAFT135027), AGABI2DRAFT_191507 (AGABI2DRAFT191507), AGABI2DRAFT_191532 (AGABI2DRAFT191532), AGABI2DRAFT_194055 (AGABI2DRAFT194055), AGABI2DRAFT_239416 (AGABI2DRAFT239416).
  L-Tyrosine <=> 3-(4-Hydroxyphenyl)pyruvate. L-Tyrosine + 2-Oxoglutarate <=> 3-(4-Hydroxyphenyl)pyruvate + L-Glutamate (R00734, EC 2.6.1.1, 2.6.1.5, 2.6.1.57, 2.6.1.9). Catalysed by histidinol-phosphate aminotransferase: AGABI2DRAFT_225916; aromatic amino acid aminotransferase I / 2-aminoadipate transaminase: AGABI2DRAFT_191838; aspartate aminotransferase, cytoplasmic: AGABI2DRAFT_190572; aspartate aminotransferase, mitochondrial: AGABI2DRAFT_189667.
  L-Tyrosine <=> Tyramine. L-Tyrosine <=> Tyramine + CO2 (R00736, EC 4.1.1.28). Catalysed by aromatic-L-amino-acid/L-tryptophan decarboxylase: AGABI2DRAFT_185212.
  Tyramine <=> Dopamine. Tyramine + Oxygen + NADH + H+ <=> Dopamine + NAD+ + H2O (R02383, EC 1.14.18.1). Catalysed by tyrosinase: AGABI2DRAFT_135027, AGABI2DRAFT_191507, AGABI2DRAFT_191532, AGABI2DRAFT_194055, AGABI2DRAFT_239416.
  Geranylgeranyl diphosphate <=> all-trans-Hexaprenyl diphosphate. Geranylgeranyl diphosphate + 2 Isopentenyl diphosphate <=> all-trans-Hexaprenyl diphosphate + 2 Diphosphate (R09246, EC 2.5.1.82). Catalysed by hexaprenyl diphosphate synthase: AGABI2DRAFT_123328, AGABI2DRAFT_214023.
  Dimethylallyl diphosphate <=> tRNA containing 6-isopentenyladenosine. Dimethylallyl diphosphate + tRNA adenine <=> Diphosphate + tRNA containing 6-isopentenyladenosine (R01122, EC 2.5.1.75). Catalysed by tRNA dimethylallyltransferase: AGABI2DRAFT_183412 (AGABI2DRAFT183412).
  Menaquinone <=> Menaquinol. Menaquinone + H+ + NADH <=> Menaquinol + NAD+ (R02964, EC 1.6.5.2). Catalysed by NAD(P)H dehydrogenase (quinone): AGABI2DRAFT_194638 (AGABI2DRAFT194638), AGABI2DRAFT_205090 (AGABI2DRAFT205090), AGABI2DRAFT_205429 (AGABI2DRAFT205429), AGABI2DRAFT_72455 (AGABI2DRAFT72455).
  Phylloquinol <=> Phylloquinone. Phylloquinone + NADH + H+ <=> Phylloquinol + NAD+ (R03816, EC 1.6.5.2). Catalysed by NAD(P)H dehydrogenase (quinone): AGABI2DRAFT_194638, AGABI2DRAFT_205090, AGABI2DRAFT_205429, AGABI2DRAFT_72455.
  L-Glutamate <=> 2-Oxoglutarate. 2 L-Glutamate + NAD+ <=> L-Glutamine + 2-Oxoglutarate + NADH + H+ (R00093, EC 1.4.1.14). Catalysed by glutamate synthase (NADH): AGABI2DRAFT_176670 (AGABI2DRAFT176670).
  2-Oxoglutarate <=> (R)-2-Hydroxybutane-1,2,4-tricarboxylate. Acetyl-CoA + H2O + 2-Oxoglutarate <=> (R)-2-Hydroxybutane-1,2,4-tricarboxylate + CoA (R00271, EC 2.3.3.14). Catalysed by homocitrate synthase: AGABI2DRAFT_191298 (AGABI2DRAFT191298).
  (R)-2-Hydroxybutane-1,2,4-tricarboxylate <=> (Z)-But-1-ene-1,2,4-tricarboxylate. (R)-2-Hydroxybutane-1,2,4-tricarboxylate <=> (Z)-But-1-ene-1,2,4-tricarboxylate + H2O (R03444, EC 4.2.1.-). Catalysed by homoaconitase: AGABI2DRAFT_62721 (AGABI2DRAFT62721).
  2-Oxoglutarate <=> Succinyl-CoA. 2-Oxoglutarate + CoA + NAD+ <=> Succinyl-CoA + CO2 + NADH + H+ (R08549, EC 1.2.1.105). Catalysed by 2-oxoglutarate dehydrogenase E1 component: AGABI2DRAFT_193525 (AGABI2DRAFT193525); dihydrolipoyl dehydrogenase: AGABI2DRAFT_193748; 2-oxoglutarate dehydrogenase E2 component (dihydrolipoamide succinyltransferase): AGABI2DRAFT_194245 (AGABI2DRAFT194245).
  L-Glutamate <=> L-Glutamyl 5-phosphate. ATP + L-Glutamate <=> ADP + L-Glutamyl 5-phosphate (R00239, EC 2.7.2.11). Catalysed by glutamate 5-kinase: AGABI2DRAFT_64285 (AGABI2DRAFT64285).
  L-Glutamate <=> N-Acetyl-L-glutamate. Acetyl-CoA + L-Glutamate <=> CoA + N-Acetyl-L-glutamate (R00259, EC 2.3.1.1). Catalysed by glutamate N-acetyltransferase / amino-acid N-acetyltransferase: AGABI2DRAFT_193487 (AGABI2DRAFT193487).
  Uroporphyrinogen I <=> Coproporphyrinogen I. Uroporphyrinogen I <=> Coproporphyrinogen I + 4 CO2 (R04972, EC 4.1.1.37). Catalysed by uroporphyrinogen decarboxylase: AGABI2DRAFT_67655.
  Coproporphyrinogen III <=> Coproporphyrin III. Coproporphyrinogen III + 3 Oxygen <=> Coproporphyrin III + 3 Hydrogen peroxide (R04178, EC 1.3.3.15). Catalysed by protoporphyrinogen/coproporphyrinogen III oxidase: AGABI2DRAFT_208052.
  Heme <=> Heme O. Heme + H2O + trans,trans-Farnesyl diphosphate <=> Heme O + Diphosphate (R07411, EC 2.5.1.141). Catalysed by heme o synthase: AGABI2DRAFT_134667 (AGABI2DRAFT134667).
  Heme O <=> Heme A. Heme O + H2O + 2 Acceptor <=> Heme A + 2 Reduced acceptor (R07412, EC 1.17.99.9). Catalysed by heme a synthase: AGABI2DRAFT_149938 (AGABI2DRAFT149938).
  Heme <=> Biliverdin. Heme + 6 Reduced ferredoxin + 3 Oxygen + 6 H+ <=> Biliverdin + Fe2+ + CO + 6 Oxidized ferredoxin + 3 H2O (R11579, EC 1.14.15.20). Catalysed by heme oxygenase (biliverdin-producing, ferredoxin): AGABI2DRAFT_73107 (AGABI2DRAFT73107).
  3-Phospho-D-glycerate <=> 3-Phospho-D-glyceroyl phosphate. ATP + 3-Phospho-D-glycerate <=> ADP + 3-Phospho-D-glyceroyl phosphate (R01512, EC 2.7.2.3). Catalysed by phosphoglycerate kinase: AGABI2DRAFT_190666 (AGABI2DRAFT190666).
  3-Phospho-D-glycerate <=> 3-Phosphonooxypyruvate. 3-Phospho-D-glycerate + NAD+ <=> 3-Phosphonooxypyruvate + NADH + H+ (R01513, EC 1.1.1.95). Catalysed by D-3-phosphoglycerate dehydrogenase / 2-oxoglutarate reductase: AGABI2DRAFT_60912 (AGABI2DRAFT60912).
  L-Serine <=> Pyruvate. L-Serine <=> Pyruvate + Ammonia (R00220, EC 4.3.1.17, 4.3.1.19). Catalysed by threonine dehydratase: AGABI2DRAFT_221645 (AGABI2DRAFT221645); L-serine/L-threonine ammonia-lyase: AGABI2DRAFT_200095 (AGABI2DRAFT200095).
  O-Phospho-L-serine <=> 3-Phosphonooxypyruvate. O-Phospho-L-serine + 2-Oxoglutarate <=> 3-Phosphonooxypyruvate + L-Glutamate (R04173, EC 2.6.1.52). Catalysed by phosphoserine aminotransferase: AGABI2DRAFT_190814 (AGABI2DRAFT190814).
  L-Serine <=> L-Cysteine. L-Serine + Hydrogen sulfide <=> L-Cysteine + H2O (R00891, EC 4.2.1.22). Catalysed by cystathionine beta-synthase: AGABI2DRAFT_205908 (AGABI2DRAFT205908).
  L-Serine <=> L-Cystathionine. L-Serine + L-Homocysteine <=> L-Cystathionine + H2O (R01290, EC 4.2.1.22). Catalysed by cystathionine beta-synthase: AGABI2DRAFT_205908.
  L-Cystathionine <=> L-Cysteine. L-Cystathionine + H2O <=> L-Cysteine + Ammonia + 2-Oxobutanoate (R01001, EC 4.4.1.1). Catalysed by cystathionine gamma-lyase: AGABI2DRAFT_209095 (AGABI2DRAFT209095).
  2-Oxo-5-methylthiopentanoic acid <=> Homomethionine. 2-Oxo-5-methylthiopentanoic acid + L-Amino acid <=> Homomethionine + 2-Oxo acid (R08622, EC 2.6.1.-). Catalysed by branched-chain amino acid aminotransferase: AGABI2DRAFT_190047, AGABI2DRAFT_195528.
  L-Homocysteine <=> L-Methionine. 5-Methyltetrahydropteroyltri-L-glutamate + L-Homocysteine <=> Tetrahydropteroyltri-L-glutamate + L-Methionine (R04405, EC 2.1.1.14). Catalysed by 5-methyltetrahydropteroyltriglutamate--homocysteine methyltransferase: AGABI2DRAFT_192001 (AGABI2DRAFT192001).
  L-Homocysteine <=> L-Methionine. S-Methyl-L-methionine + L-Homocysteine <=> 2 L-Methionine (R11063, EC 2.1.1.10). Catalysed by homocysteine S-methyltransferase: AGABI2DRAFT_185360 (AGABI2DRAFT185360).
  2-Phospho-D-glycerate <=> Phosphoenolpyruvate. 2-Phospho-D-glycerate <=> Phosphoenolpyruvate + H2O (R00658, EC 4.2.1.11). Catalysed by enolase 1/2/3: AGABI2DRAFT_189297 (AGABI2DRAFT189297).
  2-Phospho-D-glycerate <=> 3-Phospho-D-glycerate (R01518, EC 5.4.2.12). Catalysed by 2,3-bisphosphoglycerate-independent phosphoglycerate mutase: AGABI2DRAFT_189140 (AGABI2DRAFT189140).
  Ammonia <=> L-Glutamine. L-Glutamine + H2O <=> L-Glutamate + Ammonia (R00256, EC 6.3.5.5). Catalysed by carbamoyl-phosphate synthase large subunit: AGABI2DRAFT_192773; carbamoyl-phosphate synthase small subunit: AGABI2DRAFT_70203; carbamoyl-phosphate synthase / aspartate carbamoyltransferase: AGABI2DRAFT_188488.
  L-Proline <=> (S)-1-Pyrroline-5-carboxylate. L-Proline + NAD+ <=> (S)-1-Pyrroline-5-carboxylate + NADH + H+ (R01248, EC 1.5.1.2). Catalysed by pyrroline-5-carboxylate reductase: AGABI2DRAFT_63236 (AGABI2DRAFT63236).
  L-Proline <=> (S)-1-Pyrroline-5-carboxylate. L-Proline + NADP+ <=> (S)-1-Pyrroline-5-carboxylate + NADPH + H+ (R01251, EC 1.5.1.2). Catalysed by pyrroline-5-carboxylate reductase: AGABI2DRAFT_63236.
  L-Proline <=> (S)-1-Pyrroline-5-carboxylate. L-Proline + Quinone <=> (S)-1-Pyrroline-5-carboxylate + Hydroquinone (R01253, EC 1.5.5.2). Catalysed by proline dehydrogenase: AGABI2DRAFT_133539 (AGABI2DRAFT133539).
  ATP + Glycerol <=> ADP + sn-Glycerol 3-phosphate (R00847, EC 2.7.1.30). Catalysed by glycerol kinase: AGABI2DRAFT_185889 (AGABI2DRAFT185889).
  ATP + Glycerone <=> ADP + Glycerone phosphate (R01011, EC 2.7.1.29). Catalysed by triose/dihydroxyacetone kinase / FAD-AMP lyase (cyclizing): AGABI2DRAFT_222826 (AGABI2DRAFT222826), AGABI2DRAFT_229242 (AGABI2DRAFT229242).
  ADP <=> ATP. ATP + H2O <=> ADP + Orthophosphate (R00086, EC 3.6.1.5). Catalysed by Golgi apyrase: AGABI2DRAFT_182942 (AGABI2DRAFT182942).
  Links 1-Acylglycerol and Glycerol. 1-Acylglycerol + H2O <=> Glycerol + Fatty acid (R01351, EC 3.1.1.23). Catalysed by acylglycerol lipase: AGABI2DRAFT_205013 (AGABI2DRAFT205013).
  Links D-Glyceraldehyde and D-Glycerate. D-Glyceraldehyde + NAD+ + H2O <=> D-Glycerate + NADH + H+ (R01752, EC 1.2.1.3). Catalysed by aldehyde dehydrogenase (NAD+): AGABI2DRAFT_123293, AGABI2DRAFT_135276, AGABI2DRAFT_148348, AGABI2DRAFT_181641, AGABI2DRAFT_188299, AGABI2DRAFT_195248, AGABI2DRAFT_196116, AGABI2DRAFT_196129, AGABI2DRAFT_196132, AGABI2DRAFT_212840, AGABI2DRAFT_71215, AGABI2DRAFT_73468, AGABI2DRAFT_73831, AGABI2DRAFT_79306; aldehyde dehydrogenase family 7 member A1: AGABI2DRAFT_194900.
  Links Glycerol and Glycerone. Glycerol + NADP+ <=> Glycerone + NADPH + H+ (R01039, EC 1.1.1.156). Catalysed by glycerol 2-dehydrogenase (NADP+): AGABI2DRAFT_194338 (AGABI2DRAFT194338), AGABI2DRAFT_195333 (AGABI2DRAFT195333).
  Links Triacylglycerol and 1,2-Diacyl-sn-glycerol. Triacylglycerol + H2O <=> 1,2-Diacyl-sn-glycerol + Fatty acid (R02250, EC 3.1.1.3). Catalysed by triacylglycerol lipase: AGABI2DRAFT_186349 (AGABI2DRAFT186349), AGABI2DRAFT_62511 (AGABI2DRAFT62511); lipase ATG15: AGABI2DRAFT_115822 (AGABI2DRAFT115822), AGABI2DRAFT_116245 (AGABI2DRAFT116245), AGABI2DRAFT_64136 (AGABI2DRAFT64136).
  1,2-Diacyl-sn-glycerol <=> Phosphatidate. Phosphatidate + H2O <=> 1,2-Diacyl-sn-glycerol + Orthophosphate (R02239, EC 3.1.3.4). Catalysed by phosphatidate phosphatase LPIN: AGABI2DRAFT_181261 (AGABI2DRAFT181261); diacylglycerol diphosphate phosphatase / phosphatidate phosphatase: AGABI2DRAFT_200181 (AGABI2DRAFT200181), AGABI2DRAFT_205847 (AGABI2DRAFT205847).
  CDP-diacylglycerol <=> Phosphatidylserine. CDP-diacylglycerol + L-Serine <=> CMP + Phosphatidylserine (R01800, EC 2.7.8.8). Catalysed by CDP-diacylglycerol---serine O-phosphatidyltransferase: AGABI2DRAFT_190548 (AGABI2DRAFT190548).
  Phosphatidylserine <=> Phosphatidylethanolamine. Phosphatidylserine <=> Phosphatidylethanolamine + CO2 (R02055, EC 4.1.1.65). Catalysed by phosphatidylserine decarboxylase: AGABI2DRAFT_182862 (AGABI2DRAFT182862), AGABI2DRAFT_219039 (AGABI2DRAFT219039).
  Phosphatidylethanolamine <=> Phosphatidate. Phosphatidylethanolamine + H2O <=> Ethanolamine + Phosphatidate (R02051, EC 3.1.4.4). Catalysed by phospholipase D1/2: AGABI2DRAFT_186563 (AGABI2DRAFT186563), AGABI2DRAFT_188389 (AGABI2DRAFT188389).
  Phosphatidate <=> CDP-diacylglycerol. CTP + Phosphatidate <=> Diphosphate + CDP-diacylglycerol (R01799, EC 2.7.7.41). Catalysed by phosphatidate cytidylyltransferase: AGABI2DRAFT_70290 (AGABI2DRAFT70290).
  Phosphatidylcholine <=> Phosphatidate. Phosphatidylcholine + H2O <=> Phosphatidate + Choline (R01310, EC 3.1.4.4). Catalysed by phospholipase D1/2: AGABI2DRAFT_186563, AGABI2DRAFT_188389.
  Phosphatidate <=> 1-Acyl-sn-glycerol 3-phosphate. Phosphatidate + CoA <=> 1-Acyl-sn-glycerol 3-phosphate + Acyl-CoA (R02241, EC 2.3.1.51). Catalysed by lysophosphatidate acyltransferase: AGABI2DRAFT_154320 (AGABI2DRAFT154320); lysophospholipid acyltransferase: AGABI2DRAFT_203434 (AGABI2DRAFT203434).
  Links 1,2-Diacyl-sn-glycerol and Triacylglycerol. Phospholipid + 1,2-Diacyl-sn-glycerol <=> Lysophospholipid + Triacylglycerol (R05333, EC 2.3.1.158). Catalysed by phospholipid:diacylglycerol acyltransferase: AGABI2DRAFT_204119 (AGABI2DRAFT204119).
  1,2-Diacyl-sn-glycerol <=> Phosphatidate. CTP + 1,2-Diacyl-sn-glycerol <=> CDP + Phosphatidate (R09944, EC 2.7.1.174). Catalysed by diacylglycerol kinase (CTP): AGABI2DRAFT_195012 (AGABI2DRAFT195012).
  Phosphatidylethanolamine <=> Phosphatidyl-N-methylethanolamine. S-Adenosyl-L-methionine + Phosphatidylethanolamine <=> S-Adenosyl-L-homocysteine + Phosphatidyl-N-methylethanolamine (R02056, EC 2.1.1.17). Catalysed by phosphatidylethanolamine/phosphatidyl-N-methylethanolamine N-methyltransferase: AGABI2DRAFT_211112 (AGABI2DRAFT211112); phosphatidylethanolamine N-methyltransferase: AGABI2DRAFT_121645 (AGABI2DRAFT121645).
  Phosphatidyl-N-methylethanolamine <=> Phosphatidyl-N-dimethylethanolamine. S-Adenosyl-L-methionine + Phosphatidyl-N-methylethanolamine <=> S-Adenosyl-L-homocysteine + Phosphatidyl-N-dimethylethanolamine (R03424, EC 2.1.1.71). Catalysed by phosphatidylethanolamine/phosphatidyl-N-methylethanolamine N-methyltransferase: AGABI2DRAFT_211112.
  Phosphatidyl-N-dimethylethanolamine <=> Phosphatidylcholine. S-Adenosyl-L-methionine + Phosphatidyl-N-dimethylethanolamine <=> S-Adenosyl-L-homocysteine + Phosphatidylcholine (R01320, EC 2.1.1.71). Catalysed by phosphatidylethanolamine/phosphatidyl-N-methylethanolamine N-methyltransferase: AGABI2DRAFT_211112.
  Phosphatidylethanolamine <=> 1,2-Diacyl-sn-glycerol. CDP-ethanolamine + 1,2-Diacyl-sn-glycerol <=> CMP + Phosphatidylethanolamine (R02057, EC 2.7.8.1). Catalysed by ethanolaminephosphotransferase: AGABI2DRAFT_181860 (AGABI2DRAFT181860).
  Phosphatidylserine <=> Phosphatidylethanolamine. Phosphatidylethanolamine + L-Serine <=> Phosphatidylserine + Ethanolamine (R07376, EC 2.7.8.29). Catalysed by phosphatidylserine synthase 2: AGABI2DRAFT_224623 (AGABI2DRAFT224623).
  ADP <=> ATP. ATP + NDP <=> ADP + Nucleoside triphosphate (R00331, EC 2.7.4.6). Catalysed by nucleoside-diphosphate kinase: AGABI2DRAFT_190737 (AGABI2DRAFT190737).
  L-Ornithine <=> L-Glutamate 5-semialdehyde. L-Ornithine + 2-Oxoglutarate <=> L-Glutamate 5-semialdehyde + L-Glutamate (R00667, EC 2.6.1.13). Catalysed by ornithine--oxo-acid transaminase: AGABI2DRAFT_195122 (AGABI2DRAFT195122).
  L-Glutamate 5-semialdehyde <=> L-Glutamyl 5-phosphate. L-Glutamate 5-semialdehyde + Orthophosphate + NADP+ <=> L-Glutamyl 5-phosphate + NADPH + H+ (R03313, EC 1.2.1.41). Catalysed by glutamate-5-semialdehyde dehydrogenase: AGABI2DRAFT_222671 (AGABI2DRAFT222671).
  L-Ornithine <=> Putrescine. L-Ornithine <=> Putrescine + CO2 (R00670, EC 4.1.1.17). Catalysed by ornithine decarboxylase: AGABI2DRAFT_190100 (AGABI2DRAFT190100).
  N-Methylputrescine <=> 1-Methylpyrrolinium. N-Methylputrescine + Oxygen + H+ <=> 1-Methylpyrrolinium + Hydrogen peroxide + Ammonia (R04027, EC 1.4.3.21). Catalysed by primary-amine oxidase: AGABI2DRAFT_196562, AGABI2DRAFT_213491.
  S-Adenosylmethioninamine + Putrescine <=> Spermidine. S-Adenosylmethioninamine + Putrescine <=> 5'-Methylthioadenosine + Spermidine (R01920, EC 2.5.1.16). Catalysed by spermidine synthase / saccharopine dehydrogenase (NADP+, L-glutamate-forming): AGABI2DRAFT_184364 (AGABI2DRAFT184364).
  sn-Glycerol 3-phosphate <=> Glycerone phosphate. sn-Glycerol 3-phosphate + FAD <=> Glycerone phosphate + FADH2 (R00848, EC 1.1.5.3). Catalysed by glycerol-3-phosphate dehydrogenase: AGABI2DRAFT_180270 (AGABI2DRAFT180270).
  sn-Glycerol 3-phosphate <=> 1-Acyl-sn-glycerol 3-phosphate. sn-Glycerol 3-phosphate + Acyl-CoA <=> 1-Acyl-sn-glycerol 3-phosphate + CoA (R00851, EC 2.3.1.15). Catalysed by glycerol-3-phosphate O-acyltransferase / dihydroxyacetone phosphate acyltransferase: AGABI2DRAFT_117770 (AGABI2DRAFT117770), AGABI2DRAFT_192602 (AGABI2DRAFT192602), AGABI2DRAFT_228041 (AGABI2DRAFT228041), AGABI2DRAFT_64815 (AGABI2DRAFT64815).
  D-Ribulose 5-phosphate <=> D-Xylulose 5-phosphate (R01529, EC 5.1.3.1). Catalysed by ribulose-phosphate 3-epimerase: AGABI2DRAFT_189948 (AGABI2DRAFT189948).
  4-Hydroxy-3-polyprenylbenzoate <=> 3,4-Dihydroxy-5-polyprenylbenzoate. 4-Hydroxy-3-polyprenylbenzoate + 2 Reduced [2Fe-2S] ferredoxin + Oxygen + 2 H+ <=> 3,4-Dihydroxy-5-polyprenylbenzoate + 2 Oxidized [2Fe-2S] ferredoxin + H2O (R08770, EC 1.14.15.45). Catalysed by 4-hydroxy-3-polyprenylbenzoate 5-hydroxylase / 2-methoxy-6-polyprenylphenol 4-hydroxylase: AGABI2DRAFT_151612 (AGABI2DRAFT151612).
  3,4-Dihydroxy-5-polyprenylbenzoate <=> 3-Methoxy-4-hydroxy-5-polyprenylbenzoate. 3,4-Dihydroxy-5-polyprenylbenzoate + S-Adenosyl-L-methionine <=> 3-Methoxy-4-hydroxy-5-polyprenylbenzoate + S-Adenosyl-L-homocysteine (R08771, EC 2.1.1.114). Catalysed by polyprenyldihydroxybenzoate methyltransferase / 3-demethylubiquinol 3-O-methyltransferase: AGABI2DRAFT_205921 (AGABI2DRAFT205921).
